One subsystem of KBase model GCF_001314325.1, a genome-scale metabolic model of Sphingopyxis macrogoltabida: 5 reactions and 5 genes.
The model file names no subsystems; reactions are grouped by the subsystem or pathway that their identifiers have in BiGG, VMH, KEGG or MetaCyc, so a group may be only a fragment of its pathway.

reaction | equation | compartment | EC | gene rule | PMID
1D-myo-Inositol 1-phosphate phosphohydrolase | H2O + Inositol 1-phosphate -> Phosphate + L-Inositol | cytosol | 3.1.3.25 | LH19_RS09320 and LH19_RS12210 | -
1D-myo-Inositol 4-phosphate phosphohydrolase | H2O + Inositol 4-phosphate -> Phosphate + L-Inositol | cytosol | 3.1.3.25 | LH19_RS09320 and LH19_RS12210 | -
2,4,6/3,5-Pentahydroxycyclohexanone hydro-lyase | 2-Inosose -> H2O + DKDI | cytosol | 4.2.1.44 | LH19_RS12240 | -
3D-(3,5/4)-Trihydroxycyclohexane-1,2-dione acylhydrolase (decyclizing) | H2O + DKDI -> H+ + 5-Deoxy glucuronic acid | cytosol | 3.7.1.-, 3.7.1.22 | LH19_RS12245 | -
5-Deoxy-glucuranate isomerase | 5-Deoxy glucuronic acid <-> DKH | cytosol | 5.3.1.- | LH19_RS12235 | -

Genes: LH19_RS09320, LH19_RS12210, LH19_RS12235, LH19_RS12240, LH19_RS12245

Subsystem: Inositol phosphate metabolism